ecoli (jotech/gapseq): L-proline biosynthesis I
Organism: an organism or community that the file does not name
9 reactions and 4 genes.

1. ATP:L-glutamate 5-phosphotransferase, EC 2.7.2.11
   ATP + L-Glutamate ⇌ ADP + L-Glutamyl 5-phosphate  (cytosol)
   Genes: NP_414777.1

2. L-glutamate-5-semialdehyde:NADP+ 5-oxidoreductase (phosphorylating), EC 1.2.1.41
   H+ + NADPH + L-Glutamyl 5-phosphate → Phosphate + NADP + L-Glutamate5-semialdehyde  (cytosol)
   Genes: NP_414778.1

3. L-glutamate 5-semialdehyde dehydratase (spontaneous)
   L-Glutamate5-semialdehyde → H2O + H+ + 1-Pyrroline-5-carboxylate  (cytosol)

4. L-Proline:NAD+ 5-oxidoreductase, EC 1.5.1.2
   2 H+ + NADH + 1-Pyrroline-5-carboxylate → NAD + L-Proline  (cytosol)
   Genes: NP_414920.1

5. proline oxidase, EC 1.5.5.2
   L-Proline + Ubiquinone-8 → H+ + 1-Pyrroline-5-carboxylate + Ubiquinol-8  (cytosol)
   Genes: NP_414920.1 or NP_415534.1

6. L-Proline:NADP+ 5-oxidoreductase, EC 1.5.1.2
   2 H+ + NADPH + 1-Pyrroline-5-carboxylate → NADP + L-Proline  (cytosol)
   Genes: NP_414920.1

7. trans-4-Hydroxy-L-proline:NAD+ 5-oxidoreductase, EC 1.5.1.2
   NAD + trans-4-Hydroxy-L-proline → 2 H+ + NADH + 3-Hydroxy-L-1-pyrroline-5-carboxylate  (cytosol)
   Genes: NP_414920.1

8. trans-4-Hydroxy-L-proline:NADP+ 5-oxidoreductase, EC 1.5.1.2
   NADP + trans-4-Hydroxy-L-proline → 2 H+ + NADPH + 3-Hydroxy-L-1-pyrroline-5-carboxylate  (cytosol)
   Genes: NP_414920.1

9. (S)-4-Amino-5-oxopentanoate:NADP+ 5-oxidoreductase, EC 1.2.1.41
   NADPH + L-Glutamyl 1-phosphate → Phosphate + NADP + L-Glutamate1-semialdehyde  (cytosol)
   Genes: NP_414778.1

Genes: NP_414777.1, NP_414920.1, NP_414778.1, NP_415534.1